KBase model GCF_000014885.1: One carbon pool by folate
Organism: Shewanella piezotolerans WP3
8 reactions and 8 genes.
The model file names no subsystems; reactions are grouped by the subsystem or pathway that their identifiers have in BiGG, VMH, KEGG or MetaCyc, so a group may be only a fragment of its pathway.

- NADP + 5-Methyltetrahydrofolate <=> NADPH + H+ + 5-10-Methylenetetrahydrofolate in the cytosol. 5-methyltetrahydrofolate:NADP+ oxidoreductase (EC 1.5.1.20), encoded by SWP_RS04185.
- NADP + 5-10-Methylenetetrahydrofolate <=> NADPH + 5-10-Methenyltetrahydrofolate in the cytosol. 5,10-methylenetetrahydrofolate:NADP+ oxidoreductase (EC 1.5.1.5), encoded by SWP_RS14630.
- H2O + 5-10-Methenyltetrahydrofolate <=> H+ + 10-Formyltetrahydrofolate in the cytosol. 5,10-Methenyltetrahydrofolate 5-hydrolase(decyclizing) (EC 3.5.4.9), encoded by SWP_RS02495 or SWP_RS14630.
- ATP + Formate + Tetrahydrofolate <=> ADP + Phosphate + 10-Formyltetrahydrofolate in the cytosol. Formate:tetrahydrofolate ligase (ADP-forming) (EC 6.3.4.3), encoded by SWP_RS02495.
- NAD + 5-Methyltetrahydrofolate <=> NADH + H+ + 5-10-Methylenetetrahydrofolate in the cytosol. 5-methyltetrahydrofolate:NAD+ oxidoreductase (EC 1.5.1.20), encoded by SWP_RS04185.
- ATP + 5-Formyltetrahydrofolate => ADP + Phosphate + 5-10-Methenyltetrahydrofolate in the cytosol. 5-Formyltetrahydrofolate cyclo-ligase (ADP-forming) (EC 6.3.3.2), encoded by SWP_RS18135.
- NADP + Tetrahydrofolate <=> NADPH + H+ + Dihydrofolate in the cytosol. 5,6,7,8-Tetrahydrofolate:NADP+ oxidoreductase (EC 1.5.1.3), encoded by (SWP_RS00680 and SWP_RS11080) or (SWP_RS18255 and SWP_RS10815).
- NADP + Dihydrofolate <=> NADPH + H+ + Folate in the cytosol. Dihydrofolate:NADP+ oxidoreductase (EC 1.5.1.3), encoded by (SWP_RS00680 and SWP_RS11080) or (SWP_RS10815 and SWP_RS18255).

Genes: SWP_RS04185, SWP_RS14630, SWP_RS02495, SWP_RS18135, SWP_RS00680, SWP_RS11080, SWP_RS10815, SWP_RS18255